Clostridium sp. SS2/1 (cgj-tang/MAMBO_MCMC_run): Pyruvate metabolism
Organism: Clostridium sp. SS2/1
10 reactions and 27 genes.
The model file names no subsystems; reactions are grouped by the subsystem or pathway that their identifiers have in BiGG, VMH, KEGG or MetaCyc, so a group may be only a fragment of its pathway.

reaction | equation | compartment | EC | gene rule | PMID
aldehyde dehydrogenase (aminoacetaldehyde, nad[c]) | Aminoacetaldehyde + Water + Nicotinamide adenine dinucleotide <=> Glycine + 2 proton + Nicotinamide adenine dinucleotide - reduced | cytosol | 1.2.1.3 | 0000000.0.peg.342 [g23] | -
acetate kinase | acetate + ATP <=> Acetyl phosphate + ADP | cytosol | 2.7.2.1 | 0000000.0.peg.650 [g41] | -
phosphotransacetylase | Acetyl-CoA + hydrogenphosphate <=> Acetyl phosphate + Coenzyme A | cytosol | 2.3.1.8 | 0000000.0.peg.651 [g585] | -
alcohol dehydrogenase (ethanol) | ethanol + Nicotinamide adenine dinucleotide <=> acetaldehyde + proton + Nicotinamide adenine dinucleotide - reduced | cytosol | 1.1.1.1 | 0000000.0.peg.1306 [g79] or 0000000.0.peg.2175 [g80] or 0000000.0.peg.2363 [g28] | -
acetaldehyde dehydrogenase (acetylating) | acetaldehyde + Coenzyme A + Nicotinamide adenine dinucleotide <=> Acetyl-CoA + proton + Nicotinamide adenine dinucleotide - reduced | cytosol | 1.2.1.10 | 0000000.0.peg.2363 [g28] | -
Acetyl-CoA:carbon-dioxide ligase (ADP-forming) | Acetyl-CoA + Carboxybiotin-carboxyl-carrier protein => Holocarboxylase (biotin covalent bound to Lys residue of apoC) + Malonyl-CoA | cytosol | 6.4.1.2 | 0000000.0.peg.2126 [g29] and 0000000.0.peg.2127 [g30] | -
Pyruvate-flavodoxin oxidoreductase (EC 1.2.7.-) | Acetyl-CoA + carbon dioxide + Reduced ferredoxin <=> Coenzyme A + Oxidized ferredoxin + proton + pyruvate | cytosol | 1.2.7.1 | (0000000.0.peg.186 [g558] and 0000000.0.peg.187 [g559] and 0000000.0.peg.188 [g560] and 0000000.0.peg.189 [g561]) or 0000000.0.peg.2182 [g562] | -
D-lactate dehydrogenase | (R)-lactate + Nicotinamide adenine dinucleotide <=> proton + Nicotinamide adenine dinucleotide - reduced + pyruvate | cytosol | 1.1.1.28 | - | -
L-Lactate dehydrogenase, reversible | 2 Ferricytochrome c + (S)-lactate <=> 2 Ferrocytochrome C + 2 proton + pyruvate | cytosol | 1.1.2.3 | 0000000.0.peg.593 [g431] or 0000000.0.peg.821 [g432] | -
pyruvate formate lyase | Coenzyme A + pyruvate => Acetyl-CoA + Formate | cytosol | 2.3.1.54 | (0000000.0.peg.20 [g499] and 0000000.0.peg.21 [g527] and 0000000.0.peg.715 [g500] and 0000000.0.peg.716 [g528]) or (0000000.0.peg.203 [g529] and 0000000.0.peg.204 [g501] and 0000000.0.peg.983 [g502] and 0000000.0.peg.984 [g530]) or (0000000.0.peg.2387 [g503] and 0000000.0.peg.2388 [g531]) or (0000000.0.peg.889 [g504] and 0000000.0.peg.890 [g532]) | -

Genes: 0000000.0.peg.342, 0000000.0.peg.2363, 0000000.0.peg.2126, 0000000.0.peg.2127, 0000000.0.peg.650, 0000000.0.peg.1306, 0000000.0.peg.2175, 0000000.0.peg.593, 0000000.0.peg.821, 0000000.0.peg.20, 0000000.0.peg.21, 0000000.0.peg.715, 0000000.0.peg.716, 0000000.0.peg.203, 0000000.0.peg.204, 0000000.0.peg.983, 0000000.0.peg.984, 0000000.0.peg.2387, 0000000.0.peg.2388, 0000000.0.peg.889, 0000000.0.peg.890, 0000000.0.peg.186, 0000000.0.peg.187, 0000000.0.peg.188, 0000000.0.peg.189, 0000000.0.peg.2182, 0000000.0.peg.651